modelGb1_bin16 (Angione-Lab/XTREAM-WP2-metabolic-modelling): Transport, extracellular
Organism: an organism or community that the file does not name
20 reactions and 1 gene.
The model file names no subsystems; reactions are grouped by the subsystem or pathway that their identifiers have in BiGG, VMH, KEGG or MetaCyc, so a group may be only a fragment of its pathway.

1. Acetaldehyde reversible transport
   Acetaldehyde [extracellular space] <=> Acetaldehyde [cytosol]
   Genes: none (spontaneous)

2. ARGtiDF
   L-Arginine [extracellular space] <=> L-Arginine [cytosol]

3. L-asparagine transport in via sodium symport
   L-Asparagine [extracellular space] + Sodium [extracellular space] => L-Asparagine [cytosol] + Sodium [cytosol]

4. Benzoate transport (diffusion)
   Benzoate [extracellular space] <=> Benzoate [cytosol]
   Genes: none (spontaneous)

5. CO2 transporter via diffusion
   CO2 [extracellular space] <=> CO2 [cytosol]
   Genes: none (spontaneous)

6. Transport of Dihydroxyacetone Phosphate
   Dihydroxyacetone phosphate [extracellular space] <=> Dihydroxyacetone phosphate [cytosol]

7. Iron  II  transport
   Fe2+ [extracellular space] => Fe2+ [cytosol]

8. D glucosamine 6 phosphate reversible uniport
   D-Glucosamine 6-phosphate [extracellular space] <=> D-Glucosamine 6-phosphate [cytosol]

9. Glycolate transport via diffusion
   Glycolate [extracellular space] <=> Glycolate [cytosol]

10. Oxidized glutathione irreversible uniport
   Oxidized glutathione [extracellular space] => Oxidized glutathione [cytosol]

11. Guanine transport
   Guanine [extracellular space] <=> Guanine [cytosol]
   Genes: NODE_4537_length_9523_cov_16_844529

12. Guanine reversible transport via proton symport
   Guanine [extracellular space] + H+ [extracellular space] => Guanine [cytosol] + H+ [cytosol]

13. H2O transport via diffusion
   H2O [extracellular space] <=> H2O [cytosol]
   Genes: none (spontaneous)

14. HMR 9638
   4-Aminobutanal [cytosol] <=> 4-Aminobutanal [extracellular space]

15. LYStiDF
   L-Lysine [extracellular space] <=> L-Lysine [cytosol]

16. NMN permease
   NMN [extracellular space] => NMN [cytosol]

17. Ornithine transport via diffusion
   Ornithine [extracellular space] <=> Ornithine [cytosol]

18. Thymine reversible transport via facilated diffusion
   Thymine [extracellular space] <=> Thymine [cytosol]
   Genes: NODE_4537_length_9523_cov_16_844529

19. Trehalose transport in via proton symporter
   H+ [extracellular space] + Trehalose [extracellular space] => H+ [cytosol] + Trehalose [cytosol]

20. Uracil transport via facilated diffusion
   Uracil [extracellular space] <=> Uracil [cytosol]
   Genes: NODE_4537_length_9523_cov_16_844529